Alanine and Aspartate Metabolism in an organism or community that the file does not name
Subsystem of C3R12 (sirno/niche_expansion_data), a genome-scale metabolic model of an organism or community that the file does not name. It holds 9 reactions and 11 genes.
The model file names no subsystems; reactions are grouped by the subsystem or pathway that their identifiers have in BiGG, VMH, KEGG or MetaCyc, so a group may be only a fragment of its pathway.

1. Alanine racemase (ALAR), EC 5.1.1.1
   L-Alanine ⇌ D-Alanine  (cytosol)
   Genes: SEED_fig_6666666_304729_peg_1311

2. D-Amino acid dehydrogenase (DAAD), EC 1.4.99.1
   D-Alanine + FAD + H2O → FADH2 + Ammonium + Pyruvate  (cytosol)
   Genes: SEED_fig_6666666_304729_peg_417

3. L-alanine transaminase (ALATA_L), EC 2.6.1.2
   2-Oxoglutarate + L-Alanine ⇌ L-Glutamate + Pyruvate  (cytosol)
   Genes: SEED_fig_6666666_304729_peg_2481 or SEED_fig_6666666_304729_peg_592

4. Aspartate transaminase (ASPTA), EC 2.6.1.1
   2-Oxoglutarate + L-Aspartate ⇌ L-Glutamate + Oxaloacetate  (cytosol)
   Genes: SEED_fig_6666666_304729_peg_2165 or SEED_fig_6666666_304729_peg_3249

5. Aspartate semialdehyde dehydrogenase  irreversible (ASADi), EC 1.2.1.11
   4-Phospho-L-aspartate + H+ + NADPH → L-Aspartate 4-semialdehyde + NADP+ + Phosphate  (cytosol)
   Genes: SEED_fig_6666666_304729_peg_1766

6. L-asparaginase (ASNNpp), EC 3.5.1.38
   L-Asparagine + H2O → L-Aspartate + Ammonium  (periplasm)
   Genes: SEED_fig_6666666_304729_peg_1728

7. L-asparaginase (ASNN), EC 3.5.1.38
   L-Asparagine + H2O → L-Aspartate + Ammonium  (cytosol)
   Genes: SEED_fig_6666666_304729_peg_1728 or SEED_fig_6666666_304729_peg_2910

8. Asparagine synthase (glutamine-hydrolysing) (ASNS1), EC 6.3.5.4
   L-Aspartate + ATP + L-Glutamine + H2O → AMP + L-Asparagine + L-Glutamate + H+ + Diphosphate  (cytosol)
   Genes: SEED_fig_6666666_304729_peg_497

9. L-aspartase (ASPT), EC 4.3.1.1
   L-Aspartate → Fumarate + Ammonium  (cytosol)
   Genes: SEED_fig_6666666_304729_peg_3131